L-arginine degradation VI (arginase 2 pathway) in an organism or community that the file does not name
Subsystem of filtered-Reactions.tbl (DriesClose/Validation-PaRMMoSaHN), a genome-scale metabolic model of an organism or community that the file does not name. It holds 5 reactions and 1 gene.

reaction | equation | compartment | EC | gene rule | PMID
rxn02356_c0: trans-4-Hydroxy-L-proline:NAD+ 5-oxidoreductase | NAD + trans-4-Hydroxy-L-proline -> 2 H+ + NADH + 3-Hydroxy-L-1-pyrroline-5-carboxylate | cytosol | 1.5.1.2 | HFBJIN_26300 | -
rxn02358_c0: trans-4-Hydroxy-L-proline:NADP+ 5-oxidoreductase | NADP + trans-4-Hydroxy-L-proline -> 2 H+ + NADPH + 3-Hydroxy-L-1-pyrroline-5-carboxylate | cytosol | 1.5.1.2 | HFBJIN_26300 | -
rxn00929_c0: L-Proline:NAD+ 5-oxidoreductase | 2 H+ + NADH + 1-Pyrroline-5-carboxylate -> NAD + L-Proline | cytosol | 1.5.1.2 | HFBJIN_26300 | -
rxn13741_c0: proline oxidase | L-Proline + Ubiquinone-8 -> H+ + 1-Pyrroline-5-carboxylate + Ubiquinol-8 | cytosol | 1.5.1.2 | HFBJIN_26300 | -
rxn00931_c0: L-Proline:NADP+ 5-oxidoreductase | 2 H+ + NADPH + 1-Pyrroline-5-carboxylate -> NADP + L-Proline | cytosol | 1.5.1.2 | HFBJIN_26300 | -